Pathway: Metabolic pathways - Chroococcidiopsis thermalis (part 2 of 8)
KEGG pathway cthe01100
Organism: Chroococcidiopsis thermalis (Prokaryotes > Bacteria > Cyanobacteriota > Chroococcidiopsis)
Genes are placed on KEGG's reference pathway by orthology. The organism may not use every step.

## Lysine biosynthesis, DAP aminotransferase pathway, aspartate => lysine (module M00527, complete in this genome)
1) L-Aspartate <=> 4-Phospho-L-aspartate. ATP + L-Aspartate <=> ADP + 4-Phospho-L-aspartate (R00480, EC 2.7.2.4). Catalysed by aspartate kinase: Chro_5380.
2) 4-Phospho-L-aspartate <=> L-Aspartate 4-semialdehyde. L-Aspartate 4-semialdehyde + Orthophosphate + NADP+ <=> 4-Phospho-L-aspartate + NADPH + H+ (R02291, EC 1.2.1.11). Catalysed by aspartate-semialdehyde dehydrogenase: Chro_1801.
3) L-Aspartate 4-semialdehyde <=> (2S,4S)-4-Hydroxy-2,3,4,5-tetrahydrodipicolinate. L-Aspartate 4-semialdehyde + Pyruvate <=> (2S,4S)-4-Hydroxy-2,3,4,5-tetrahydrodipicolinate + H2O (R10147, EC 4.3.3.7). Catalysed by 4-hydroxy-tetrahydrodipicolinate synthase: Chro_1800.
4) (2S,4S)-4-Hydroxy-2,3,4,5-tetrahydrodipicolinate <=> 2,3,4,5-Tetrahydrodipicolinate. 2,3,4,5-Tetrahydrodipicolinate + NAD+ + H2O <=> (2S,4S)-4-Hydroxy-2,3,4,5-tetrahydrodipicolinate + NADH + H+ (R04198, EC 1.17.1.8). Catalysed by 4-hydroxy-tetrahydrodipicolinate reductase: Chro_1232. Alternatively: 2,3,4,5-Tetrahydrodipicolinate + NADP+ + H2O <=> (2S,4S)-4-Hydroxy-2,3,4,5-tetrahydrodipicolinate + NADPH + H+ (R04199, EC 1.17.1.8). Catalysed by 4-hydroxy-tetrahydrodipicolinate reductase: Chro_1232.
5) 2,3,4,5-Tetrahydrodipicolinate <=> LL-2,6-Diaminoheptanedioate. LL-2,6-Diaminoheptanedioate + 2-Oxoglutarate <=> 2,3,4,5-Tetrahydrodipicolinate + L-Glutamate + H2O (R07613, EC 2.6.1.83). Catalysed by LL-diaminopimelate aminotransferase: Chro_1296, Chro_2418.
6) LL-2,6-Diaminoheptanedioate <=> meso-2,6-Diaminoheptanedioate (R02735, EC 5.1.1.7). Catalysed by diaminopimelate epimerase: Chro_1737, Chro_1744, Chro_4841.
7) meso-2,6-Diaminoheptanedioate <=> L-Lysine. meso-2,6-Diaminoheptanedioate <=> L-Lysine + CO2 (R00451, EC 4.1.1.20). Catalysed by diaminopimelate decarboxylase: Chro_5468.

## PreQ1 biosynthesis, GTP => 7-Aminomethyl-7-deazaguanine (module M00988, complete in this genome)
1) GTP <=> Formamidopyrimidine nucleoside triphosphate. GTP + H2O <=> Formamidopyrimidine nucleoside triphosphate (R00428, EC 3.5.4.16). Catalysed by GTP cyclohydrolase IA: Chro_1550, Chro_3790.
2) Formamidopyrimidine nucleoside triphosphate <=> 2,5-Diaminopyrimidine nucleoside triphosphate. Formamidopyrimidine nucleoside triphosphate + H2O <=> 2,5-Diaminopyrimidine nucleoside triphosphate + Formate (R05046, EC 3.5.4.16). Catalysed by GTP cyclohydrolase IA: Chro_1550, Chro_3790.
3) 2,5-Diaminopyrimidine nucleoside triphosphate <=> 2,5-Diamino-6-(5'-triphosphoryl-3',4'-trihydroxy-2'-oxopentyl)-amino-4-oxopyrimidine (R05048, EC 3.5.4.16). Catalysed by GTP cyclohydrolase IA: Chro_1550, Chro_3790.
4) 2,5-Diamino-6-(5'-triphosphoryl-3',4'-trihydroxy-2'-oxopentyl)-amino-4-oxopyrimidine <=> 7,8-Dihydroneopterin 3'-triphosphate. 7,8-Dihydroneopterin 3'-triphosphate + H2O <=> 2,5-Diamino-6-(5'-triphosphoryl-3',4'-trihydroxy-2'-oxopentyl)-amino-4-oxopyrimidine (R04639, EC 3.5.4.16). Catalysed by GTP cyclohydrolase IA: Chro_1550, Chro_3790.
5) 7,8-Dihydroneopterin 3'-triphosphate <=> 6-Carboxy-5,6,7,8-tetrahydropterin. 7,8-Dihydroneopterin 3'-triphosphate + H2O <=> 6-Carboxy-5,6,7,8-tetrahydropterin + Acetaldehyde + Triphosphate (R09959, EC 4.1.2.50). Catalysed by 6-pyruvoyltetrahydropterin/6-carboxytetrahydropterin synthase: Chro_0325.
6) 6-Carboxy-5,6,7,8-tetrahydropterin <=> 7-Carboxy-7-carbaguanine. 6-Carboxy-5,6,7,8-tetrahydropterin <=> 7-Carboxy-7-carbaguanine + Ammonia (R10002, EC 4.3.99.3). Catalysed by 7-carboxy-7-deazaguanine synthase: Chro_0379.
7) 7-Carboxy-7-carbaguanine <=> 7-Cyano-7-carbaguanine. 2 ATP + Ammonia + 7-Carboxy-7-carbaguanine <=> 2 AMP + 2 Diphosphate + 7-Cyano-7-carbaguanine (R09978, EC 6.3.4.20). Catalysed by 7-cyano-7-deazaguanine synthase: Chro_0897.
8) 7-Cyano-7-carbaguanine <=> 7-Aminomethyl-7-carbaguanine. 7-Aminomethyl-7-carbaguanine + 2 NADP+ <=> 7-Cyano-7-carbaguanine + 2 NADPH + 2 H+ (R07605, EC 1.7.1.13). Catalysed by 7-cyano-7-deazaguanine reductase: Chro_4328.

## Citrate cycle, first carbon oxidation, oxaloacetate => 2-oxoglutarate (module M00010, complete in this genome)
1) Oxaloacetate + Acetyl-CoA <=> Citrate. Citrate + CoA <=> Acetyl-CoA + H2O + Oxaloacetate (R00351, EC 2.3.3.1, 2.3.3.5). Catalysed by citrate synthase: Chro_2254.
2) Citrate <=> Isocitrate. Citrate <=> cis-Aconitate + H2O (R01325, EC 4.2.1.3). Catalysed by aconitate hydratase: Chro_4687; aconitate hydratase 2 / 2-methylisocitrate dehydratase: Chro_2341. Then: Isocitrate <=> cis-Aconitate + H2O (R01900, EC 4.2.1.3). Catalysed by aconitate hydratase: Chro_4687; aconitate hydratase 2 / 2-methylisocitrate dehydratase: Chro_2341. Alternatively: Citrate <=> Isocitrate (R01324, EC 4.2.1.3). Catalysed by aconitate hydratase: Chro_4687; aconitate hydratase 2 / 2-methylisocitrate dehydratase: Chro_2341.
3) Isocitrate <=> 2-Oxoglutarate. Isocitrate + NADP+ <=> Oxalosuccinate + NADPH + H+ (R01899, EC 1.1.1.42). Catalysed by isocitrate dehydrogenase: Chro_5109. Then: Oxalosuccinate <=> 2-Oxoglutarate + CO2 (R00268, EC 1.1.1.42). Catalysed by isocitrate dehydrogenase: Chro_5109. Alternatively: Isocitrate + NADP+ <=> 2-Oxoglutarate + CO2 + NADPH + H+ (R00267, EC 1.1.1.42). Catalysed by isocitrate dehydrogenase: Chro_5109.

## UDP-MurNAc biosynthesis, Fru-6P => UDP-MurNAc (module M00995, complete in this genome)
1) D-Fructose 6-phosphate <=> D-Glucosamine 6-phosphate. L-Glutamine + D-Fructose 6-phosphate <=> L-Glutamate + D-Glucosamine 6-phosphate (R00768, EC 2.6.1.16). Catalysed by glutamine---fructose-6-phosphate transaminase (isomerizing): Chro_0776.
2) D-Glucosamine 6-phosphate <=> alpha-D-Glucosamine 1-phosphate. alpha-D-Glucosamine 1-phosphate <=> D-Glucosamine 6-phosphate (R02060, EC 5.4.2.10). Catalysed by phosphoglucosamine mutase: Chro_3544.
3) alpha-D-Glucosamine 1-phosphate <=> N-Acetyl-alpha-D-glucosamine 1-phosphate. Acetyl-CoA + alpha-D-Glucosamine 1-phosphate <=> CoA + N-Acetyl-alpha-D-glucosamine 1-phosphate (R05332, EC 2.3.1.157). Catalysed by bifunctional UDP-N-acetylglucosamine pyrophosphorylase / glucosamine-1-phosphate N-acetyltransferase: Chro_1082.
4) N-Acetyl-alpha-D-glucosamine 1-phosphate <=> UDP-N-acetyl-alpha-D-glucosamine. UTP + N-Acetyl-alpha-D-glucosamine 1-phosphate <=> Diphosphate + UDP-N-acetyl-alpha-D-glucosamine (R00416, EC 2.7.7.23). Catalysed by bifunctional UDP-N-acetylglucosamine pyrophosphorylase / glucosamine-1-phosphate N-acetyltransferase: Chro_1082.
5) UDP-N-acetyl-alpha-D-glucosamine <=> UDP-N-acetyl-3-(1-carboxyvinyl)-D-glucosamine. Phosphoenolpyruvate + UDP-N-acetyl-alpha-D-glucosamine <=> UDP-N-acetyl-3-(1-carboxyvinyl)-D-glucosamine + Orthophosphate (R00660, EC 2.5.1.7). Catalysed by UDP-N-acetylglucosamine 1-carboxyvinyltransferase: Chro_4934.
6) UDP-N-acetyl-3-(1-carboxyvinyl)-D-glucosamine <=> UDP-N-acetylmuramate. UDP-N-acetylmuramate + NAD+ <=> UDP-N-acetyl-3-(1-carboxyvinyl)-D-glucosamine + NADH + H+ (R03191, EC 1.3.1.98). Catalysed by UDP-N-acetylmuramate dehydrogenase: Chro_1548. Alternatively: UDP-N-acetylmuramate + NADP+ <=> UDP-N-acetyl-3-(1-carboxyvinyl)-D-glucosamine + NADPH + H+ (R03192, EC 1.3.1.98). Catalysed by UDP-N-acetylmuramate dehydrogenase: Chro_1548.

## Tryptophan biosynthesis, chorismate => tryptophan (module M00023, complete in this genome)
1) Chorismate <=> Anthranilate. Chorismate + Ammonia <=> Anthranilate + Pyruvate + H2O (R00985, EC 4.1.3.27). Catalysed by anthranilate synthase component I: Chro_4754; anthranilate synthase component II: Chro_5567; anthranilate synthase: Chro_3140. Alternatively: Chorismate + L-Glutamine <=> Anthranilate + Pyruvate + L-Glutamate (R00986, EC 4.1.3.27). Catalysed by anthranilate synthase component I: Chro_4754; anthranilate synthase component II: Chro_5567; anthranilate synthase: Chro_3140.
2) Anthranilate <=> N-(5-Phospho-D-ribosyl)anthranilate. N-(5-Phospho-D-ribosyl)anthranilate + Diphosphate <=> Anthranilate + 5-Phospho-alpha-D-ribose 1-diphosphate (R01073, EC 2.4.2.18). Catalysed by anthranilate phosphoribosyltransferase: Chro_1881, Chro_3145.
3) N-(5-Phospho-D-ribosyl)anthranilate <=> 1-(2-Carboxyphenylamino)-1-deoxy-D-ribulose 5-phosphate (R03509, EC 5.3.1.24). Catalysed by phosphoribosylanthranilate isomerase: Chro_1411.
4) 1-(2-Carboxyphenylamino)-1-deoxy-D-ribulose 5-phosphate <=> Indoleglycerol phosphate. 1-(2-Carboxyphenylamino)-1-deoxy-D-ribulose 5-phosphate <=> Indoleglycerol phosphate + CO2 + H2O (R03508, EC 4.1.1.48). Catalysed by indole-3-glycerol phosphate synthase: Chro_2879, Chro_3141.
5) Indoleglycerol phosphate <=> L-Tryptophan. L-Serine + Indoleglycerol phosphate <=> L-Tryptophan + D-Glyceraldehyde 3-phosphate + H2O (R02722, EC 4.2.1.20). Catalysed by tryptophan synthase alpha chain: Chro_3142, Chro_4860; tryptophan synthase beta chain: Chro_1239, Chro_3143.

## Threonine biosynthesis, aspartate => homoserine => threonine (module M00018, complete in this genome)
1) L-Aspartate <=> 4-Phospho-L-aspartate. Reaction R00480 (Chro_5380), as in step 1 of module M00527.
2) 4-Phospho-L-aspartate <=> L-Aspartate 4-semialdehyde. Reaction R02291 (Chro_1801), as in step 2 of module M00527.
3) L-Aspartate 4-semialdehyde <=> L-Homoserine. L-Homoserine + NAD+ <=> L-Aspartate 4-semialdehyde + NADH + H+ (R01773, EC 1.1.1.3). Catalysed by homoserine dehydrogenase: Chro_0974. Alternatively: L-Homoserine + NADP+ <=> L-Aspartate 4-semialdehyde + NADPH + H+ (R01775, EC 1.1.1.3). Catalysed by homoserine dehydrogenase: Chro_0974.
4) L-Homoserine <=> O-Phospho-L-homoserine. ATP + L-Homoserine <=> ADP + O-Phospho-L-homoserine (R01771, EC 2.7.1.39). Catalysed by homoserine kinase: Chro_2233.
5) O-Phospho-L-homoserine <=> L-Threonine. O-Phospho-L-homoserine + H2O <=> L-Threonine + Orthophosphate (R01466, EC 4.2.3.1). Catalysed by threonine synthase: Chro_1312, Chro_2041.

## Trehalose biosynthesis, D-glucose-1P => trehalose (module M00565, complete in this genome)
1) D-Glucose 1-phosphate <=> ADP-glucose. ATP + D-Glucose 1-phosphate <=> Diphosphate + ADP-glucose (R00948, EC 2.7.7.27). Catalysed by glucose-1-phosphate adenylyltransferase: Chro_0920.
2) ADP-glucose <=> Amylose. ADP-glucose + Amylose <=> ADP + Amylose (R02421, EC 2.4.1.21). Catalysed by starch synthase: Chro_3005, Chro_3184.
3) Amylose <=> Starch (R02110, EC 2.4.1.18). Catalysed by 1,4-alpha-glucan branching enzyme: Chro_1116, Chro_1143, Chro_5322; 1,4-alpha-glucan branching enzyme: Chro_1000.
4) Starch <=> Maltodextrin. Starch + n H2O <=> (n+1) Maltodextrin (R11261, EC 3.2.1.68). Catalysed by isoamylase: Chro_1513, Chro_2179, Chro_4545.
5) Maltodextrin <=> 1-alpha-D-[(1->4)-alpha-D-Glucosyl](n-1)-alpha-D-glucopyranoside (R01824, EC 5.4.99.15). Catalysed by (1->4)-alpha-D-glucan 1-alpha-D-glucosylmutase: Chro_1511.
6) 1-alpha-D-[(1->4)-alpha-D-Glucosyl](n-1)-alpha-D-glucopyranoside <=> alpha,alpha-Trehalose. 1-alpha-D-[(1->4)-alpha-D-Glucosyl](n-1)-alpha-D-glucopyranoside + H2O <=> alpha,alpha-Trehalose + Maltodextrin (R11256, EC 3.2.1.141). Catalysed by maltooligosyltrehalose trehalohydrolase: Chro_1512.

## Adenine ribonucleotide degradation, AMP => Urate (module M00958, complete in this genome)
1) AMP <=> IMP. Reaction R00181. No gene is listed for this step.
2) IMP <=> Inosine. IMP + H2O <=> Inosine + Orthophosphate (R01126, EC 3.1.3.5). Catalysed by 5'/3'-nucleotidase: Chro_2065, Chro_2965; 5'-nucleotidase / UDP-sugar diphosphatase: Chro_2394.
3) From the substrate of step 1: AMP <=> Adenosine. AMP + H2O <=> Adenosine + Orthophosphate (R00183, EC 3.1.3.5). Catalysed by 5'/3'-nucleotidase: Chro_2065, Chro_2965; 5'-nucleotidase / UDP-sugar diphosphatase: Chro_2394.
4) Adenosine <=> Inosine. Adenosine + H2O <=> Inosine + Ammonia (R01560, EC 3.5.4.4). Catalysed by adenosine deaminase: Chro_1270; purine-nucleoside/S-methyl-5'-thioadenosine phosphorylase / adenosine deaminase: Chro_0982.
5) Inosine <=> Hypoxanthine. Inosine + Orthophosphate <=> Hypoxanthine + alpha-D-Ribose 1-phosphate (R01863, EC 2.4.2.1). Catalysed by purine-nucleoside/S-methyl-5'-thioadenosine phosphorylase / adenosine deaminase: Chro_0982.
6) Hypoxanthine <=> Xanthine. Hypoxanthine + NAD+ + H2O <=> Xanthine + NADH + H+ (R01768, EC 1.17.1.4). Catalysed by xanthine dehydrogenase small subunit: Chro_1944; xanthine dehydrogenase large subunit: Chro_1943.
7) Xanthine <=> Urate. Xanthine + NAD+ + H2O <=> Urate + NADH + H+ (R02103, EC 1.17.1.4). Catalysed by xanthine dehydrogenase small subunit: Chro_1944; xanthine dehydrogenase large subunit: Chro_1943.

## Ornithine-ammonia cycle (module M00978, complete in this genome)
1) Ammonia <=> L-Glutamine. ATP + L-Glutamate + Ammonia <=> ADP + Orthophosphate + L-Glutamine (R00253, EC 6.3.1.2). Catalysed by glutamine synthetase: Chro_1768, Chro_4663, Chro_4731.
2) L-Glutamine <=> Carbamoyl phosphate. 2 ATP + L-Glutamine + HCO3- + H2O <=> 2 ADP + Orthophosphate + L-Glutamate + Carbamoyl phosphate (R00575, EC 6.3.5.5). Catalysed by carbamoyl-phosphate synthase large subunit: Chro_2697; carbamoyl-phosphate synthase small subunit: Chro_5289.
3) Carbamoyl phosphate <=> L-Citrulline. Carbamoyl phosphate + L-Ornithine <=> Orthophosphate + L-Citrulline (R01398, EC 2.1.3.3). Catalysed by ornithine carbamoyltransferase: Chro_3954.
4) L-Citrulline <=> N-(L-Arginino)succinate. ATP + L-Citrulline + L-Aspartate <=> AMP + Diphosphate + N-(L-Arginino)succinate (R01954, EC 6.3.4.5). Catalysed by argininosuccinate synthase: Chro_2696.
5) N-(L-Arginino)succinate <=> L-Arginine. N-(L-Arginino)succinate <=> Fumarate + L-Arginine (R01086, EC 4.3.2.1). Catalysed by argininosuccinate lyase: Chro_3460.
6) L-Arginine <=> CO2 + Ammonia. L-Arginine + 2 H2O <=> L-Ornithine + CO2 + 2 Ammonia (R13308, EC 3.5.3.27). Catalysed by arginine dihydrolase / ornithine cyclodeaminase: Chro_5384.

## Ornithine biosynthesis, glutamate => ornithine (module M00028, complete in this genome)
1) L-Glutamate <=> N-Acetyl-L-glutamate. Acetyl-CoA + L-Glutamate <=> CoA + N-Acetyl-L-glutamate (R00259, EC 2.3.1.1). Catalysed by amino-acid N-acetyltransferase: Chro_2357; glutamate N-acetyltransferase / amino-acid N-acetyltransferase: Chro_5179.
2) N-Acetyl-L-glutamate <=> N-Acetyl-L-glutamate 5-phosphate. ATP + N-Acetyl-L-glutamate <=> ADP + N-Acetyl-L-glutamate 5-phosphate (R02649, EC 2.7.2.8). Catalysed by acetylglutamate kinase: Chro_4965.
3) N-Acetyl-L-glutamate 5-phosphate <=> N-Acetyl-L-glutamate 5-semialdehyde. N-Acetyl-L-glutamate 5-semialdehyde + Orthophosphate + NADP+ <=> N-Acetyl-L-glutamate 5-phosphate + NADPH + H+ (R03443, EC 1.2.1.38). Catalysed by N-acetyl-gamma-glutamyl-phosphate reductase: Chro_2785.
4) N-Acetyl-L-glutamate 5-semialdehyde <=> N-Acetylornithine. N-Acetylornithine + 2-Oxoglutarate <=> N-Acetyl-L-glutamate 5-semialdehyde + L-Glutamate (R02283, EC 2.6.1.11). Catalysed by acetylornithine/N-succinyldiaminopimelate aminotransferase: Chro_0211, Chro_4427.
5) N-Acetylornithine <=> L-Ornithine. N-Acetylornithine + L-Glutamate <=> L-Ornithine + N-Acetyl-L-glutamate (R02282, EC 2.3.1.35). Catalysed by glutamate N-acetyltransferase / amino-acid N-acetyltransferase: Chro_5179.

## Guanine ribonucleotide biosynthesis, IMP => GDP,GTP (module M00050, complete in this genome)
1) IMP <=> Xanthosine 5'-phosphate. IMP + NAD+ + H2O <=> Xanthosine 5'-phosphate + NADH + H+ (R01130, EC 1.1.1.205). Catalysed by IMP dehydrogenase: Chro_2440.
2) Xanthosine 5'-phosphate <=> GMP. ATP + Xanthosine 5'-phosphate + Ammonia <=> AMP + Diphosphate + GMP (R01230, EC 6.3.5.2). Catalysed by GMP synthase (glutamine-hydrolysing): Chro_4894. Alternatively: ATP + Xanthosine 5'-phosphate + L-Glutamine + H2O <=> AMP + Diphosphate + GMP + L-Glutamate (R01231, EC 6.3.5.2). Catalysed by GMP synthase (glutamine-hydrolysing): Chro_4894.
3) GMP <=> GDP. ATP + GMP <=> ADP + GDP (R00332, EC 2.7.4.8). Catalysed by guanylate kinase: Chro_1823.
4) GDP <=> GTP. ATP + GDP <=> ADP + GTP (R00330, EC 2.7.4.6). Catalysed by nucleoside-diphosphate kinase: Chro_2978.

## Pyrimidine ribonucleotide biosynthesis, UMP => UDP/UTP,CDP/CTP (module M00052, complete in this genome)
1) UMP <=> UDP. ATP + UMP <=> ADP + UDP (R00158, EC 2.7.4.22). Catalysed by uridylate kinase: Chro_5256.
2) UDP <=> UTP. ATP + UDP <=> ADP + UTP (R00156, EC 2.7.4.6). Catalysed by nucleoside-diphosphate kinase: Chro_2978.
3) UTP <=> CTP. ATP + UTP + Ammonia <=> ADP + Orthophosphate + CTP (R00571, EC 6.3.4.2). Catalysed by CTP synthase: Chro_4710. Alternatively: ATP + UTP + L-Glutamine + H2O <=> ADP + Orthophosphate + CTP + L-Glutamate (R00573, EC 6.3.4.2). Catalysed by CTP synthase: Chro_4710.
4) CTP <=> CDP. ATP + CDP <=> ADP + CTP (R00570, EC 2.7.4.6). Catalysed by nucleoside-diphosphate kinase: Chro_2978.

## NAD biosynthesis, aspartate => quinolinate => NAD (module M00115, complete in this genome)
1) L-Aspartate <=> Iminoaspartate. L-Aspartate + Oxygen <=> Iminoaspartate + Hydrogen peroxide (R00481, EC 1.4.3.16). Catalysed by L-aspartate oxidase: Chro_3497.
2) Iminoaspartate <=> Quinolinate. Quinolinate + 2 H2O + Orthophosphate <=> Iminoaspartate + Glycerone phosphate (R04292, EC 2.5.1.72). Catalysed by quinolinate synthase: Chro_5492.
3) Quinolinate <=> Nicotinate D-ribonucleotide. Nicotinate D-ribonucleotide + Diphosphate + CO2 <=> Quinolinate + 5-Phospho-alpha-D-ribose 1-diphosphate (R03348, EC 2.4.2.19). Catalysed by nicotinate-nucleotide pyrophosphorylase (carboxylating): Chro_5597.
4) Nicotinate D-ribonucleotide <=> Deamino-NAD+. ATP + Nicotinate D-ribonucleotide <=> Diphosphate + Deamino-NAD+ (R03005, EC 2.7.7.18). Catalysed by nicotinate-nucleotide adenylyltransferase: Chro_0045, Chro_4725.
5) Deamino-NAD+ <=> NAD+. ATP + Deamino-NAD+ + L-Glutamine + H2O <=> AMP + Diphosphate + NAD+ + L-Glutamate (R00257, EC 6.3.5.1). Catalysed by NAD+ synthase (glutamine-hydrolysing): Chro_0041.

## Pantothenate biosynthesis, valine/L-aspartate => pantothenate (module M00119, complete in this genome)
1) L-Valine <=> 3-Methyl-2-oxobutanoic acid. Reaction R01214 (Chro_0093), as in step 5 of module M00019.
2) 3-Methyl-2-oxobutanoic acid <=> 2-Dehydropantoate. 5,10-Methylenetetrahydrofolate + 3-Methyl-2-oxobutanoic acid + H2O <=> Tetrahydrofolate + 2-Dehydropantoate (R01226, EC 2.1.2.11). Catalysed by 3-methyl-2-oxobutanoate hydroxymethyltransferase: Chro_5312.
3) 2-Dehydropantoate <=> (R)-Pantoate. (R)-Pantoate + NADP+ <=> 2-Dehydropantoate + NADPH + H+ (R02472, EC 1.1.1.169). Catalysed by 2-dehydropantoate 2-reductase: Chro_3077.
4) New starting compound: L-Aspartate <=> beta-Alanine. L-Aspartate <=> beta-Alanine + CO2 (R00489, EC 4.1.1.11). Catalysed by aspartate 1-decarboxylase: Chro_2806.
5) (R)-Pantoate + beta-Alanine <=> Pantothenate. ATP + (R)-Pantoate + beta-Alanine <=> AMP + Diphosphate + Pantothenate (R02473, EC 6.3.2.1). Catalysed by pantoate ligase / CMP/dCMP kinase: Chro_5518.

## Coenzyme A biosynthesis, pantothenate => CoA (module M00120, complete in this genome)
1) Pantothenate <=> D-4'-Phosphopantothenate. ATP + Pantothenate <=> ADP + D-4'-Phosphopantothenate (R03018, EC 2.7.1.33). Catalysed by type III pantothenate kinase: Chro_2764.
2) D-4'-Phosphopantothenate <=> (R)-4'-Phosphopantothenoyl-L-cysteine. CTP + D-4'-Phosphopantothenate + L-Cysteine <=> CMP + Diphosphate + (R)-4'-Phosphopantothenoyl-L-cysteine (R04231, EC 6.3.2.5). Catalysed by phosphopantothenoylcysteine decarboxylase / phosphopantothenate---cysteine ligase: Chro_2985.
3) (R)-4'-Phosphopantothenoyl-L-cysteine <=> Pantetheine 4'-phosphate. (R)-4'-Phosphopantothenoyl-L-cysteine <=> Pantetheine 4'-phosphate + CO2 (R03269, EC 4.1.1.36). Catalysed by phosphopantothenoylcysteine decarboxylase / phosphopantothenate---cysteine ligase: Chro_2985.
4) Pantetheine 4'-phosphate <=> Dephospho-CoA. ATP + Pantetheine 4'-phosphate <=> Diphosphate + Dephospho-CoA (R03035, EC 2.7.7.3). Catalysed by pantetheine-phosphate adenylyltransferase: Chro_4395.
5) Dephospho-CoA <=> CoA. ATP + Dephospho-CoA <=> ADP + CoA (R00130, EC 2.7.1.24). Catalysed by dephospho-CoA kinase: Chro_2901.

## Biotin biosynthesis, pimeloyl-ACP/CoA => biotin (module M00123, complete in this genome)
1) Pimeloyl-[acyl-carrier protein] <=> 8-Amino-7-oxononanoate. Pimeloyl-[acyl-carrier protein] + L-Alanine <=> 8-Amino-7-oxononanoate + Acyl-carrier protein + CO2 (R10124, EC 2.3.1.47). Catalysed by 8-amino-7-oxononanoate synthase: Chro_3168.
2) New starting compound: Pimeloyl-CoA <=> 8-Amino-7-oxononanoate. Pimeloyl-CoA + L-Alanine <=> 8-Amino-7-oxononanoate + CoA + CO2 (R03210, EC 2.3.1.47). Catalysed by 8-amino-7-oxononanoate synthase: Chro_3168.
3) 8-Amino-7-oxononanoate <=> 7,8-Diaminononanoate. S-Adenosyl-L-methionine + 8-Amino-7-oxononanoate <=> S-Adenosyl-4-methylthio-2-oxobutanoate + 7,8-Diaminononanoate (R03231, EC 2.6.1.62). Catalysed by adenosylmethionine---8-amino-7-oxononanoate aminotransferase: Chro_2432.
4) 7,8-Diaminononanoate <=> Dethiobiotin. ATP + 7,8-Diaminononanoate + CO2 <=> ADP + Orthophosphate + Dethiobiotin (R03182, EC 6.3.3.3). Catalysed by dethiobiotin synthetase: Chro_0506.
5) Dethiobiotin <=> Biotin. Dethiobiotin + Sulfur donor + 2 S-Adenosyl-L-methionine + 2 e- + 2 H+ <=> Biotin + 2 L-Methionine + 2 5'-Deoxyadenosine (R01078, EC 2.8.1.6). Catalysed by biotin synthase: Chro_2431.

## Molybdenum cofactor biosynthesis, GTP => molybdenum cofactor (module M00880, complete in this genome)
1) GTP <=> (8S)-3',8-Cyclo-7,8-dihydroguanosine 5'-triphosphate. GTP + S-Adenosyl-L-methionine + Reduced acceptor <=> (8S)-3',8-Cyclo-7,8-dihydroguanosine 5'-triphosphate + 5'-Deoxyadenosine + L-Methionine + Acceptor (R09394, EC 4.1.99.22). Catalysed by GTP 3',8-cyclase: Chro_5424.
2) (8S)-3',8-Cyclo-7,8-dihydroguanosine 5'-triphosphate <=> Precursor Z. (8S)-3',8-Cyclo-7,8-dihydroguanosine 5'-triphosphate + H2O <=> Precursor Z + Diphosphate (R11372, EC 4.6.1.17). Catalysed by cyclic pyranopterin monophosphate synthase: Chro_2531.
3) Precursor Z <=> Molybdopterin. Precursor Z + 2 Thiocarboxy-[sulfur-carrier protein] <=> Molybdopterin + 2 Sulfur-carrier protein (R09395, EC 2.8.1.12). Catalysed by molybdopterin synthase catalytic subunit: Chro_5473.
4) Molybdopterin <=> Adenylated molybdopterin. ATP + Molybdopterin <=> Diphosphate + Adenylated molybdopterin (R09726, EC 2.7.7.75). Catalysed by molybdopterin adenylyltransferase: Chro_4158.
5) Adenylated molybdopterin <=> Molybdoenzyme molybdenum cofactor. Adenylated molybdopterin + Molybdate <=> Molybdoenzyme molybdenum cofactor + AMP + H2O (R09735, EC 2.10.1.1). Catalysed by molybdopterin molybdotransferase: Chro_2090.

## GDP-D-Rha4N biosynthesis, Fru-6P => GDP-D-Rha4N (module M01006, complete in this genome)
1) D-Fructose 6-phosphate <=> D-Mannose 6-phosphate. D-Mannose 6-phosphate <=> D-Fructose 6-phosphate (R00772, EC 5.3.1.8). Catalysed by mannose-6-phosphate isomerase: Chro_4792, Chro_5171.
2) D-Mannose 6-phosphate <=> D-Mannose 1-phosphate (R01818, EC 5.4.2.8). Catalysed by mannose-1-phosphate guanylyltransferase / phosphomannomutase: Chro_3371.
3) D-Mannose 1-phosphate <=> GDP-mannose. GTP + D-Mannose 1-phosphate <=> Diphosphate + GDP-mannose (R00885, EC 2.7.7.13). Catalysed by mannose-1-phosphate guanylyltransferase: Chro_2980; mannose-1-phosphate guanylyltransferase: Chro_4457; mannose-1-phosphate guanylyltransferase / phosphomannomutase: Chro_3371.
4) GDP-mannose <=> GDP-4-dehydro-6-deoxy-D-mannose. GDP-mannose <=> GDP-4-dehydro-6-deoxy-D-mannose + H2O (R00888, EC 4.2.1.47). Catalysed by GDPmannose 4,6-dehydratase: Chro_2289, Chro_2461, Chro_3083, Chro_4635.
5) GDP-4-dehydro-6-deoxy-D-mannose <=> GDP-4-amino-4,6-dideoxy-alpha-D-mannose. GDP-4-amino-4,6-dideoxy-alpha-D-mannose + 2-Oxoglutarate <=> GDP-4-dehydro-6-deoxy-D-mannose + L-Glutamate (R10460, EC 2.6.1.102). Catalysed by perosamine synthetase: Chro_0800, Chro_4816, Chro_4829.

## Adenine ribonucleotide biosynthesis, IMP => ADP,ATP (module M00049, complete in this genome)
1) IMP <=> N6-(1,2-Dicarboxyethyl)-AMP. GTP + IMP + L-Aspartate <=> GDP + Orthophosphate + N6-(1,2-Dicarboxyethyl)-AMP (R01135, EC 6.3.4.4). Catalysed by adenylosuccinate synthase: Chro_4933.
2) N6-(1,2-Dicarboxyethyl)-AMP <=> AMP. N6-(1,2-Dicarboxyethyl)-AMP <=> Fumarate + AMP (R01083, EC 4.3.2.2). Catalysed by adenylosuccinate lyase: Chro_0548.
3) AMP <=> ADP. ATP + AMP <=> 2 ADP (R00127, EC 2.7.4.3). Catalysed by adenylate kinase: Chro_0177.
4) ADP <=> ATP. ATP + NDP <=> ADP + Nucleoside triphosphate (R00331, EC 2.7.4.6). Catalysed by nucleoside-diphosphate kinase: Chro_2978.

## Polyamine biosynthesis, arginine => agmatine => putrescine => spermidine (module M00133, complete in this genome)
1) L-Arginine <=> Agmatine. L-Arginine <=> Agmatine + CO2 (R00566, EC 4.1.1.19). Catalysed by arginine decarboxylase: Chro_2979.
2) Agmatine <=> Putrescine. Agmatine + H2O <=> Putrescine + Urea (R01157, EC 3.5.3.11). Catalysed by agmatinase: Chro_1706, Chro_5254.
3) New starting compound: S-Adenosyl-L-methionine <=> S-Adenosylmethioninamine. S-Adenosyl-L-methionine + H+ <=> S-Adenosylmethioninamine + CO2 (R00178, EC 4.1.1.50). Catalysed by S-adenosylmethionine decarboxylase: Chro_4350.
4) S-Adenosylmethioninamine + Putrescine <=> Spermidine. S-Adenosylmethioninamine + Putrescine <=> 5'-Methylthioadenosine + Spermidine (R01920, EC 2.5.1.16). Catalysed by spermidine synthase: Chro_0817, Chro_4349.

## CMP-KDO biosynthesis, ribulose-5P => CMP-KDO (module M00063, complete in this genome)
1) D-Ribulose 5-phosphate <=> D-Arabinose 5-phosphate. D-Arabinose 5-phosphate <=> D-Ribulose 5-phosphate (R01530, EC 5.3.1.13). Catalysed by arabinose-5-phosphate isomerase: Chro_0721, Chro_2476.
2) D-Arabinose 5-phosphate <=> 3-Deoxy-D-manno-octulosonate 8-phosphate. 3-Deoxy-D-manno-octulosonate 8-phosphate + Orthophosphate <=> Phosphoenolpyruvate + D-Arabinose 5-phosphate + H2O (R03254, EC 2.5.1.55). Catalysed by 2-dehydro-3-deoxyphosphooctonate aldolase (KDO 8-P synthase): Chro_0718, Chro_2480.
3) 3-Deoxy-D-manno-octulosonate 8-phosphate <=> 3-Deoxy-D-manno-octulosonate. 3-Deoxy-D-manno-octulosonate 8-phosphate + H2O <=> 3-Deoxy-D-manno-octulosonate + Orthophosphate (R03350, EC 3.1.3.45). Catalysed by 3-deoxy-D-manno-octulosonate 8-phosphate phosphatase (KDO 8-P phosphatase): Chro_0717, Chro_2481.
4) 3-Deoxy-D-manno-octulosonate <=> CMP-3-deoxy-D-manno-octulosonate. CTP + 3-Deoxy-D-manno-octulosonate <=> Diphosphate + CMP-3-deoxy-D-manno-octulosonate (R03351, EC 2.7.7.38). Catalysed by 3-deoxy-manno-octulosonate cytidylyltransferase (CMP-KDO synthetase): Chro_0720, Chro_2477.

## Assimilatory sulfate reduction, sulfate => H2S (module M00176, complete in this genome)
1) Sulfate <=> Adenylyl sulfate. ATP + Sulfate <=> Diphosphate + Adenylyl sulfate (R00529, EC 2.7.7.4). Catalysed by sulfate adenylyltransferase: Chro_0009.
2) Adenylyl sulfate <=> 3'-Phosphoadenylyl sulfate. ATP + Adenylyl sulfate <=> ADP + 3'-Phosphoadenylyl sulfate (R00509, EC 2.7.1.25). Catalysed by adenylylsulfate kinase: Chro_2925.
3) 3'-Phosphoadenylyl sulfate <=> Sulfite. Thioredoxin + 3'-Phosphoadenylyl sulfate <=> Thioredoxin disulfide + Sulfite + Adenosine 3',5'-bisphosphate (R02021, EC 1.8.4.8). Catalysed by phosphoadenosine phosphosulfate reductase: Chro_1868.
4) Sulfite <=> Hydrogen sulfide. Hydrogen sulfide + 6 Oxidized ferredoxin + 3 H2O <=> Sulfite + 6 Reduced ferredoxin + 6 H+ (R00859, EC 1.8.7.1). Catalysed by sulfite reductase (ferredoxin): Chro_4390.

## Glycine cleavage system (module M00621, complete in this genome)
1) Glycine + Lipoylprotein <=> [Protein]-S8-aminomethyldihydrolipoyllysine + CO2 (R03425, EC 1.4.4.2). Catalysed by glycine cleavage system P protein (glycine dehydrogenase): Chro_5376.
2) [Protein]-S8-aminomethyldihydrolipoyllysine + Tetrahydrofolate <=> Dihydrolipoylprotein + 5,10-Methylenetetrahydrofolate + Ammonia (R04125, EC 2.1.2.10). Catalysed by glycine cleavage system T protein (aminomethyltransferase): Chro_4471, Chro_5374.
3) Dihydrolipoylprotein <=> Lipoylprotein. Dihydrolipoylprotein + NAD+ <=> Lipoylprotein + NADH + H+ (R03815, EC 1.8.1.4). Catalysed by dihydrolipoyl dehydrogenase: Chro_2880.
4) From the substrate of step 2: Glycine + Tetrahydrofolate <=> Ammonia + 5,10-Methylenetetrahydrofolate. Glycine + Tetrahydrofolate + NAD+ <=> 5,10-Methylenetetrahydrofolate + Ammonia + CO2 + NADH + H+ (R01221, EC 1.4.1.27). Catalysed by glycine cleavage system P protein (glycine dehydrogenase): Chro_5376; dihydrolipoyl dehydrogenase: Chro_2880; glycine cleavage system T protein (aminomethyltransferase): Chro_4471, Chro_5374; glycine cleavage system H protein: Chro_5375.

## Leucine biosynthesis, 2-oxoisovalerate => 2-oxoisocaproate (module M00432, complete in this genome)
1) 3-Methyl-2-oxobutanoic acid + Acetyl-CoA <=> alpha-Isopropylmalate. alpha-Isopropylmalate + CoA <=> Acetyl-CoA + 3-Methyl-2-oxobutanoic acid + H2O (R01213, EC 2.3.3.13). Catalysed by 2-isopropylmalate synthase: Chro_3993, Chro_4179.
2) alpha-Isopropylmalate => (2R,3S)-3-Isopropylmalate. alpha-Isopropylmalate <=> 2-Isopropylmaleate + H2O (R03968, EC 4.2.1.33). Catalysed by 3-isopropylmalate/(R)-2-methylmalate dehydratase large subunit: Chro_2103; 3-isopropylmalate/(R)-2-methylmalate dehydratase small subunit: Chro_4502. Then: (2R,3S)-3-Isopropylmalate <=> 2-Isopropylmaleate + H2O (R04001, EC 4.2.1.33). Catalysed by 3-isopropylmalate/(R)-2-methylmalate dehydratase large subunit: Chro_2103; 3-isopropylmalate/(R)-2-methylmalate dehydratase small subunit: Chro_4502.
3) (2R,3S)-3-Isopropylmalate <=> 4-Methyl-2-oxopentanoate. (2R,3S)-3-Isopropylmalate + NAD+ <=> (2S)-2-Isopropyl-3-oxosuccinate + NADH + H+ (R04426, EC 1.1.1.85). Catalysed by 3-isopropylmalate dehydrogenase: Chro_0434. Then: 4-Methyl-2-oxopentanoate + CO2 <=> (2S)-2-Isopropyl-3-oxosuccinate (R01652). Non-enzymatic.

## Fatty acid biosynthesis, initiation (module M00082, complete in this genome)
1) Acetyl-CoA <=> Malonyl-CoA. ATP + Acetyl-CoA + HCO3- <=> ADP + Orthophosphate + Malonyl-CoA (R00742, EC 6.4.1.2). Catalysed by acetyl-CoA carboxylase, biotin carboxylase subunit: Chro_0577; acetyl-CoA carboxylase carboxyl transferase subunit alpha: Chro_1552; acetyl-CoA carboxylase carboxyl transferase subunit beta: Chro_0438; acetyl-CoA carboxylase biotin carboxyl carrier protein: Chro_3964.
2) Malonyl-CoA <=> Malonyl-[acyl-carrier protein]. Malonyl-CoA + Acyl-carrier protein <=> CoA + Malonyl-[acyl-carrier protein] (R01626, EC 2.3.1.39). Catalysed by [acyl-carrier-protein] S-malonyltransferase: Chro_0690.
3) From the substrate of step 1: Acetyl-CoA <=> Acetyl-[acyl-carrier protein]. Reaction R01624. No gene is listed for this step.
4) Acetyl-[acyl-carrier protein] + Malonyl-[acyl-carrier protein] <=> Acetoacetyl-[acp]. Reaction R04355 (Chro_1216, Chro_1740), as in step 1 of module M00083.
  Alternative to steps 3-4: Acetyl-CoA + Malonyl-[acyl-carrier protein] <=> Acetoacetyl-[acp]. Acetyl-CoA + Malonyl-[acyl-carrier protein] <=> Acetoacetyl-[acp] + CoA + CO2 (R10707, EC 2.3.1.180). Catalysed by 3-oxoacyl-[acyl-carrier-protein] synthase III: Chro_0689, Chro_3656.
